nitroglycerin degradation in an organism or community that the file does not name
Subsystem of metacyc_16_0_correct_with_REVERSE (sthiele/pyasp), a genome-scale metabolic model of an organism or community that the file does not name. It holds 4 reactions.
The model file names no subsystems; reactions are grouped by the subsystem or pathway that their identifiers have in BiGG, VMH, KEGG or MetaCyc, so a group may be only a fragment of its pathway.

- nitroglycerin: C3H5N3O9 + NADPH: C21H26N7O17P3 -> nitrite: NO2 + NADP+: C21H25N7O17P3 + 1,3-dinitroglycerol: C3H6N2O7 in the CCO-CYTOSOL. R201-RXN, no gene assigned.
- 1,3-dinitroglycerol: C3H6N2O7 + NADPH: C21H26N7O17P3 -> nitrite: NO2 + 1-mononitroglycerol: C3H7NO5 + NADP+: C21H25N7O17P3 in the CCO-CYTOSOL. R202-RXN, no gene assigned.
- nitroglycerin: C3H5N3O9 + NADPH: C21H26N7O17P3 -> nitrite: NO2 + 1,2-dinitroglycerol: C3H6N2O7 + NADP+: C21H25N7O17P3 in the CCO-CYTOSOL. R203-RXN, no gene assigned.
- H+: H + 2 1,2-dinitroglycerol: C3H6N2O7 + NADPH: C21H26N7O17P3 -> 2 nitrite: NO2 + 2-mononitroglycerol: C3H7NO5 + 1-mononitroglycerol: C3H7NO5 + NADP+: C21H25N7O17P3 in the CCO-CYTOSOL. R204-RXN, no gene assigned.